Path2Models BMID000000142572: Glycerophospholipid metabolism
Organism: Streptococcus agalactiae SA20-06
13 reactions and 9 genes.
The model assigns no subsystems; reactions are grouped by the KEGG pathway of their KEGG reaction, so a group may be only a fragment of its pathway. Arrows are two-way because the pipeline did not curate directions.

1. sn-Glycero-3-phosphoethanolamine glycerophosphohydrolase (MNXR2803_i), EC 3.1.4.2, 3.1.4.46
   H2O + sn-glycero-3-phosphoethanolamine zwitterion ⇌ H(+) + ethanolamine + sn-glycerol 3-phosphate(2-)  (intracellular)
   Genes: SaSA20_1039
   KEGG R01470

2. acyl-CoA:sn-glycerol-3-phosphate 1-O-acyltransferase (MNXR6027_i), EC 2.3.1.15
   CoA + 1-acyl-sn-glycerol 3-phosphate ⇌ acyl-CoA + sn-glycerol 3-phosphate(2-)  (intracellular)
   Genes: SaSA20_0021 or SaSA20_0977
   KEGG R00851

3. acyl-CoA:1-acyl-sn-glycerol-3-phosphate 2-O-acyltransferase (MNXR7806_i), EC 2.3.1.51
   a 1,2-diacylglycerol-3-phosphate + CoA ⇌ 1-acyl-sn-glycerol 3-phosphate + acyl-CoA  (intracellular)
   Genes: SaSA20_0654
   KEGG R02241

4. sn-Glycerol-3-phosphate:NAD+ 2-oxidoreductase (MNXR2438_i), EC 1.1.1.261, 1.1.1.8, 1.1.1.94
   H(+) + NADH(2-) + glycerone phosphate ⇌ sn-glycerol 3-phosphate(2-) + NAD(+)  (intracellular)
   Genes: SaSA20_0373
   KEGG R00842

5. sn-Glycerol-3-phosphate:NADP+ 2-oxidoreductase (MNXR2439_i), EC 1.1.1.261, 1.1.1.94
   H(+) + NADPH + glycerone phosphate ⇌ NADP(+) + sn-glycerol 3-phosphate(2-)  (intracellular)
   Genes: SaSA20_0373
   KEGG R00844

6. sn-Glycero-3-phosphocholine glycerophosphohydrolase (MNXR2802_i), EC 3.1.4.2, 3.1.4.46
   H2O + L-alpha-glycerophosphocholine ⇌ H(+) + sn-glycerol 3-phosphate(2-) + choline  (intracellular)
   Genes: SaSA20_1039
   KEGG R01030

7. CDP-diacylglycerol:sn-glycerol-3-phosphate 3-phosphatidyltransferase (MNXR1099_i), EC 2.7.8.5
   H(+) + CMP + 3-(3-sn-phosphatidyl)-sn-glycerol 1-phosphate ⇌ a CDP-diacylglycerol + sn-glycerol 3-phosphate(2-)  (intracellular)
   Genes: SaSA20_1749
   KEGG R01801

8. CTP:phosphatidate cytidyltransferase (MNXR5890_i), EC 2.7.7.41
   H(+) + diphosphate(3-) + a CDP-diacylglycerol ⇌ H(+) + a 1,2-diacylglycerol-3-phosphate + CTP(3-)  (intracellular)
   Genes: SaSA20_1570
   KEGG R01799

9. ATP:1,2-diacylglycerol 3-phosphotransferase (MNXR1417_i), EC 2.7.1.107
   H(+) + a 1,2-diacylglycerol-3-phosphate + ADP ⇌ ATP + 1,2-diacyl-sn-glycerol  (intracellular)
   Genes: SaSA20_1231
   KEGG R02240

10. 1,2-diacyl-sn-glycerol 3-phosphate phosphohydrolase (MNXR4097_i), EC 3.1.3.4, 3.1.3.81
   1,2-diacyl-sn-glycerol + phosphate ⇌ a 1,2-diacylglycerol-3-phosphate + H2O  (intracellular)
   Genes: SaSA20_1231
   KEGG R02239

11. CTP:1,2-diacyl-sn-glycerol 3-phosphotransferase (MNXR61271_i), EC 2.7.1.174
   H(+) + a 1,2-diacylglycerol-3-phosphate + CDP ⇌ 1,2-diacyl-sn-glycerol + CTP(3-)  (intracellular)
   Genes: SaSA20_1231
   KEGG R09944

12. CDP-diacylglycerol:phosphatidylglycerol 3-phosphatidyltransferase (MNXR59314_i), EC 2.7.8.-, 2.7.8.5
   H(+) + CMP + a cardiolipin ⇌ a CDP-diacylglycerol + sn-glycerol 3-phosphate(2-)  (intracellular)
   Genes: SaSA20_0878
   KEGG R02030

13. R07390 (MNXR56282_i), EC 2.7.8.-
   alditol + a cardiolipin ⇌ 2 sn-glycerol 3-phosphate(2-)  (intracellular)
   Genes: SaSA20_0878
   KEGG R07390

Genes: SaSA20_0654, SaSA20_0021, SaSA20_0977, SaSA20_1231, SaSA20_1039, SaSA20_0373, SaSA20_1570, SaSA20_1749, SaSA20_0878